No description (dengxiao01/model_contorl): Glycolysis / Gluconeogenesis
Organism: Clostridioides difficile 630
4 reactions and 4 genes.
The model file names no subsystems; reactions are grouped by the subsystem or pathway that their identifiers have in BiGG, VMH, KEGG or MetaCyc, so a group may be only a fragment of its pathway.

- beta-D-fructose 1,6-bisphosphate + H(+) + ADP <=> beta-D-fructose 6-phosphate + ATP in the generic compartment 1. mnxr145952 (EC 2.7.1.11), encoded by pfkA;CD630_33950.
- beta-D-fructose 1,6-bisphosphate + H2O <=> beta-D-fructose 6-phosphate + phosphate in the generic compartment 1. mnxr147046 (EC 3.1.3.11), encoded by fbp;CD630_11910.
- (2R)-3-phospho-glyceroyl phosphate + ADP <=> ATP + (2R)-3-phosphoglycerate in the generic compartment 1. mnxr191159 (EC 2.7.2.10, 2.7.2.3), encoded by pgk;CD630_31730.
- (2R)-2-phosphoglycerate <=> phosphoenolpyruvate + H2O in the generic compartment 1. mnxr97932 (EC 4.2.1.11), encoded by eno;CD630_31700.

Genes: pfkA;CD630_33950, fbp;CD630_11910, pgk;CD630_31730, eno;CD630_31700